AGORA2 Streptococcus mutans AC4446, a genome-scale metabolic model of Streptococcus mutans AC4446: subsystems with one or two reactions

Benzoate degradation
1. 4-oxalocrotonate tautomerase, EC 5.3.2.6
   2-Hydroxymuconate <=> 4-Oxalocrotonate  (cytosol)
   Genes: D819_RS04950
2. 4-carboxymuconolactone decarboxylase, EC 4.1.1.44
   2-Carboxy-2,5-dihydro-5-oxofuran-2-acetate + H+ => 5-Oxo-4,5-dihydrofuran-2-acetate + CO2  (cytosol)
   Genes: D819_RS06775 or WP_002274959.1

Zeatin biosynthesis
1. 2-Isopentenyl-diphosphate:ATP delta2-isopentenyltransferase
   ATP + Dimethylallyl diphosphate + H+ <=> Isopentenyladenosine-5-triphosphate + Diphosphate  (cytosol)
   Genes: D819_RS05450 or WP_002277980.1
2. 2-Isopentenyl-diphosphate:ADP delta2-isopentenyltransferase
   ADP + Dimethylallyl diphosphate + H+ <=> Isopnetenyladenosine-5-diphosphate + Diphosphate  (cytosol)
   Genes: WP_002277980.1 or D819_RS05450

Aminobenzoate degradation
1. 4-Nitrophenyl phosphate phosphohydrolase, EC 3.1.3.1, 3.1.3.2, 3.1.3.41
   4-nitrophenyl phosphate(2-) + H2O => H+ + phosphate + 4-Hydroxynitrobenzene, p-Nitrophenol  (cytosol)
   Genes: I6L88_RS05345
2. Acylamide aminohydrolase, EC 3.5.1.4
   Benzamide + H2O => benzoate + Ammonium  (cytosol)
   Genes: D819_RS01900

Steroid metabolism
1. Acetyl-CoA:cortisol O-acetyltransferase
   Acetyl-CoA + cortisol <=> CoA + Hydrocortisone acetate  (cytosol)
   Genes: WP_002265713.1

Biotin metabolism
1. biotin-carboxyl-carrier-protein:carbon-dioxide ligase (ADP-forming)
   Holocarboxylase (biotin covalent bound to Lys residue of apoC) + ATP + Bicarbonate => ADP + Carboxybiotin-carboxyl-carrier protein + H+ + phosphate  (cytosol)
   Genes: (unknown gene and D819_RS00600 and D819_RS00610 and D819_RS02940) or WP_002277376.1

Atrazine degradation
1. biuret amidohydrolase
   Biuret + H2O <=> Allophanate + Ammonium  (cytosol)
   Genes: WP_002277797.1 or D819_RS09015
2. Biuret amidohydrolase
   Biuret + H2O + H+ <=> CO2 + Ammonium + Urea  (cytosol)
   Genes: WP_002277797.1 or D819_RS09015

C5-branched dibasic acid metabolism
1. (3S)-citryl-CoA oxaloacetate-lyase (acetyl-CoA-forming)
   (3S)-Citryl-CoA <=> Acetyl-CoA + H+ + Oxaloacetate  (cytosol)
   Genes: WP_002277721.1
2. methyloxaloacetate carboxy-lyase (2-oxobutanoate-forming)
   2-Oxobutanoate + CO2 <=> H+ + Methyloxaloacetate  (cytosol)
   Genes: WP_050557571.1 or D819_RS05590

Toluene degradation
1. 4-Carboxymethyl-4-methylbut-2-en-1,4-olide methylmutase
   4-Methylmuconolactone <=> 3-Methylmuconolactone  (cytosol)
   Genes: WP_002268602.1

Methane metabolism
1. formaldehyde dehydrogenase, EC 1.1.1, 1.1.1.284
   hydroxymethylglutathione + NAD+ <=> S-formylglutathionate(1-) + H+ + NADH  (cytosol)
   Genes: D819_RS09100 or WP_002277544.1
2. S-(hydroxymethyl)glutathione:NADP+ oxidoreductase, EC 1.1.1.284
   S-(hydroxymethyl)glutathione(1-) + NADP+ <=> S-formylglutathionate(1-) + H+ + NADPH  (cytosol)
   Genes: D819_RS09100 or WP_002277544.1

Bile acid metabolism
1. Glycodeoxycholate hydrolysis by bile salt hydrolase (EC 3.5.1.24)
   Glycodeoxycholic Acid + H2O => deoxycholic acid + Glycine + H+  (extracellular space)
   Genes: D819_RS06770 or I6L88_RS05615 or WP_002277883.1
2. Taurodeoxycholate hydrolysis by bile salt hydrolase (EC 3.5.1.24)
   H2O + Taurodeoxycholic acid => deoxycholic acid + Taurine  (extracellular space)
   Genes: D819_RS06770 or I6L88_RS05615 or WP_002277883.1

tRNA Charging
1. glutamyl-tRNA reductase, EC 1.2.1.70
   L-Glutamyl-tRNA(Glu) + H+ + NADPH => L-Glutamate 1-semialdehyde + NADP+ + tRNA (Glu)  (cytosol)
2. Glutamyl-tRNA synthetase, EC 6.1.1.17
   ATP + L-glutamate + tRNA (Glu) => AMP + L-Glutamyl-tRNA(Glu) + Diphosphate  (cytosol)
   Genes: D819_RS08300

Geraniol degradation
1. geranial:NAD+ oxidoreductase
   H2O + NAD+ + trans-Citral <=> Geranic acid + 2 H+ + NADH  (cytosol)
   Genes: D819_RS05360 or WP_002277970.1

Biosynthesis of siderophore group nonribosomal peptides
1. isochorismatase, EC 3.3.2.1
   H2O + Isochorismate => 2,3-Dihydro-2,3-dihydroxybenzoate + Pyruvate  (cytosol)
   Genes: WP_002262521.1 or WP_002278081.1 or D819_RS05720

Histone phosphorylation
1. [Protein]-L-serine epimerase
   Protein serine <=> [Protein]-D-serine  (cytosol)
   Genes: racE or D819_RS00520
2. ATP:protein-L-histidine N(pi)-phosphotransferase
   ATP + Protein histidine => ADP + H+ + Protein N-pros-phosphohistidine  (cytosol)
   Genes: WP_002277691.1 or WP_002265895.1 or D819_RS03960 or D819_RS01715

Limonene and pinene degradation
1. cis-2-Methyl-5-isopropylhexa-2,5-dienal dehydrogenase
   cis-2-Methyl-5-isopropylhexa-2,5-dienal + H2O + NAD+ <=> cis-2-Methyl-5-isopropylhexa-2,5-dienoic acid + 2 H+ + NADH  (cytosol)
   Genes: WP_002277970.1 or D819_RS05360
2. trans-2-Methyl-5-isopropylhexa-2,5-dienal dehydrogenase
   H2O + NAD+ + trans-2-Methyl-5-isopropylhexa-2,5-dienal <=> 2 H+ + NADH + trans-2-Methyl-5-isopropylhexa-2,5-dienoic acid  (cytosol)
   Genes: WP_002277970.1 or D819_RS05360

Primary amine metabolism
1. N-Methyl-2-oxoglutaramate methylamidohydrolase
   H2O + N-Methyl-2-oxoglutaramate <=> 2-Oxoglutarate + methylammonium  (cytosol)
   Genes: WP_002278001.1 or D819_RS06700

Cyanoamino acid metabolism
1. (Z)-phenylacetaldehyde-oxime hydro-lyase
   (Z)-Phenylacetaldehyde oxime <=> Benzyl cyanide + H2O  (cytosol)
   Genes: WP_002270249.1 or D819_RS02305

Oxidative phosphorylation
1. Inorganic Diphosphatase, EC 3.6.1.1
   H2O + Diphosphate => H+ + 2 phosphate  (cytosol)
   Genes: I6L88_RS01335 or D819_RS00375

Lipoate metabolism
1. RE1944, EC 2.3.1.65
   ATP + Lipoate <=> lipoyl-AMP(1-) + Diphosphate  (cytosol)
   Genes: D819_RS09050

Isoquinoline alkaloid biosynthesis
1. (R)-reticuline:NADP+ oxidoreductase
   1,2-Dehydroreticulinium + NADPH <=> NADP+ + (R)-Reticuline  (cytosol)
   Genes: WP_002277605.1

Carbon fixation in photosynthetic organisms
1. Sedoheptulose 1,7-bisphosphate 1-phosphohydrolase
   H2O + Sedoheptulose 1,7-bisphosphate => phosphate + Sedoheptulose 7-phosphate  (cytosol)
   Genes: D819_RS03350

Selenoamino acid metabolism
1. Se-Adenosylselenohomocysteine Hydrolase, EC 3.3.1.1
   H2O + Se-Adenosylselenohomocysteine => Adenosine + Selenohomocysteine  (cytosol)
   Genes: WP_002262521.1 or D819_RS05720 or WP_002278081.1

ROS detoxification
1. Superoxide Dismutase, EC 1.15.1.1
   2 H+ + 2 superoxide => Hydrogen peroxide + O2  (cytosol)
   Genes: D819_RS07000
2. hydrogen peroxide reductase (thioredoxin), EC 1.11.1.7
   Hydrogen peroxide + Reduced thioredoxin => 2 H2O + Oxidized thioredoxin  (cytosol)
   Genes: WP_002264478.1 or WP_002311668.1 or D819_RS02155

Taurine and hypotaurine metabolism
1. Hypotaurine:NAD+ Oxidoreductase
   H2O + Hypotaurine + NAD+ <=> H+ + NADH + Taurine  (cytosol)
   Genes: WP_002271649.1
2. L-arginine:taurine amidinotransferase
   L-arginine + Taurine <=> Ornithine + Taurocyamine  (cytosol)
   Genes: D819_RS07565

Others
1. triphosphoribosyl-dephospho-CoA synthase
   ATP + Dephospho-CoA + H+ <=> Adenine + 2-(5-triphosphoribosyl)-3-dephospho-CoA  (cytosol)
   Genes: D819_RS00315 or upp or D819_RS06015

CoA catabolism
1. ATP:Pantothenate 4-Phosphotransferase, EC 2.7.1.33
   N-[(R)-pantothenoyl]-L-cysteinate + ATP <=> N-((R)-4-Phosphopantothenoyl)-L-cysteine + ADP + H+  (cytosol)
   Genes: D819_RS04780

Bile acid synthesis
1. Alcohol Dehydrogenase Bile Acid Biosynthesis
   NAD+ + 5beta-cholestane-3alpha,7alpha,26-triol <=> H+ + NADH + 3alpha,7alpha-dihydroxy-5beta-cholestan-26-al  (cytosol)
   Genes: D819_RS02160 or D819_RS09000